One subsystem of Lactobacillus reuteri strain 107j (Tjmoutinho/Lactobacillus), a genome-scale metabolic model of Limosilactobacillus reuteri: 3 reactions and 2 genes.
The model file names no subsystems; reactions are grouped by the subsystem or pathway that their identifiers have in BiGG, VMH, KEGG or MetaCyc, so a group may be only a fragment of its pathway.

reaction | equation | compartment | EC | gene rule | PMID
rxn03366 | H2O + NADP + 5-(2'-Formylethyl)-4,6-dihydroxypicolinate <=> NADPH + 2 H+ + 5-(2'-Carboxyethyl)-4,6-dihydroxypicolinate | cytosol | 1.2.1.- | 1598_._332_._peg_._1307 | -
rxn03365 | H2O + NAD + 5-(2'-Formylethyl)-4,6-dihydroxypicolinate <=> NADH + 2 H+ + 5-(2'-Carboxyethyl)-4,6-dihydroxypicolinate | cytosol | 1.2.1.- | 1598_._332_._peg_._1307 | -
Indole-3-acetamide amidohydrolase | H2O + Indole-3-acetamide => NH3 + Indoleacetate | cytosol | 3.5.1.4 | 1598_._332_._peg_._1067 | -

Genes: 1598_._332_._peg_._1307, 1598_._332_._peg_._1067

Subsystem: Tryptophan metabolism